One subsystem of Fischerella-sp-NIES-3754 (paromita98/RECONSTRUCTION-OF-GENOME-SCALE-METABOLIC-MODEL), a genome-scale metabolic model of an organism or community that the file does not name: 5 reactions and 1 gene.

1. cis-3,4-leucopelargonidin:NADP+ 4-oxidoreductase, EC 1.1.1.219
   NADP + cis-3,4-Leucopelargonidin <-> H+ + NADPH + Aromadendrin  (cytosol)
   Genes: NZ_AP017305_1_515738_516658
   KEGG R03123; MetaNetX MNXR107963

2. leucocyanidin:NADP+ 4-oxidoreductase, EC 1.1.1.219
   NADP + Resivit <-> H+ + NADPH + Taxifolin  (cytosol)
   Genes: NZ_AP017305_1_515738_516658
   KEGG R03636; MetaNetX MNXR108315

3. leucodelphinidin:NADP+ 4-oxidoreductase, EC 1.1.1.219
   NADP + Leucodelphinidin <-> H+ + NADPH + Ampelopsin  (cytosol)
   Genes: NZ_AP017305_1_515738_516658
   MetaNetX MNXR109286

4. 5-deoxyleucopelargonidin:NADP+ 4-oxidoreductase, EC 1.1.1.219
   NADP + 5-Deoxyleucopelargonidin <-> H+ + NADPH + Garbanzol  (cytosol)
   Genes: NZ_AP017305_1_515738_516658
   KEGG R07998; MetaNetX MNXR111581

5. 5-deoxyleucocyanidin:NADP+ 4-oxidoreductase, EC 1.1.1.219
   NADP + Fisetinin-3,4-diol <-> H+ + NADPH + Fustin  (cytosol)
   Genes: NZ_AP017305_1_515738_516658
   KEGG R07999; MetaNetX MNXR111582

Subsystem: leucodelphinidin biosynthesis